Naphthalene degradation in Escherichia coli O157:H7 str. Sakai
Subsystem of Path2Models BMID000000141309, a genome-scale metabolic model of Escherichia coli O157:H7 str. Sakai. It holds 6 reactions and 6 genes.
The model assigns no subsystems; reactions are grouped by the KEGG pathway of their KEGG reaction, so a group may be only a fragment of its pathway. Arrows are two-way because the pipeline did not curate directions.

reaction | equation | compartment | EC | gene rule | PMID
salicylate,NADH:oxygen oxidoreductase (1-hydroxylating, decarboxylating) | 2 H(+) + NADH(2-) + salicylate + dioxygen ⇌ CO(2) + catechol + H2O + NAD(+) | intracellular | 1.14.13.1 | ECs3027 or MetaCyc_GJFA_2976_MONOMER | -
salicylate,NADH:oxygen oxidoreductase (1-hydroxylating,decarboxylating) | H(+) + H(+) + NADH(2-) + dioxygen + 3-methylsalicylate ⇌ 3-methylcatechol + CO(2) + H2O + NAD(+) | intracellular | 1.14.13.1 | ECs3027 | -
salicylate,NADH:oxygen oxidoreductase (1-hydroxylating,decarboxylating) | H(+) + H(+) + NADH(2-) + dioxygen + 4-Hydroxymethylsalicylate ⇌ 4-Hydroxymethylcatechol + CO(2) + H2O + NAD(+) | intracellular | 1.14.13.1 | ECs3027 | -
salicylate,NADH:oxygen oxidoreductase (1-hydroxylating,decarboxylating) | 2 H(+) + NADH(2-) + dioxygen + 4-methylsalicylate ⇌ CO(2) + H2O + NAD(+) + 4-methylcatechol | intracellular | 1.14.13.1 | ECs3027 or MetaCyc_GJFA_2976_MONOMER | -
1-hydroxymethylnaphthalene:NAD+ oxidoreductase | H(+) + NADH(2-) + 1-naphthaldehyde ⇌ (1-naphthyl)methanol + NAD(+) | intracellular | 1.1.1.1 | ECs0411 or ECs1741 or ECs2082 or ECs4466 | -
(2-naphthyl)methanol:NAD+ oxidoreductase | H(+) + NADH(2-) + 2-naphthaldehyde ⇌ (2-naphthyl)methanol + NAD(+) | intracellular | 1.1.1.1, 1.1.1.90 | ECs0411 or ECs1741 or ECs2082 or ECs4466 | -

Genes: ECs3027, MetaCyc_GJFA_2976_MONOMER, ECs0411, ECs1741, ECs2082, ECs4466